Path2Models BMID000000140248: Carotenoid biosynthesis
Organism: Streptomyces coelicolor (strain ATCC BAA-471 / A3(2) / M145)
13 reactions and 7 genes.
The model assigns no subsystems; reactions are grouped by the KEGG pathway of their KEGG reaction, so a group may be only a fragment of its pathway. Arrows are two-way because the pipeline did not curate directions.

1. R07858
   Isorenieratene <-> beta-Isorenieratene  (intracellular)
   Genes: SCO0189
   KEGG R07858

2. R07857
   all-trans-beta-carotene <-> beta-Isorenieratene  (intracellular)
   Genes: SCO0189
   KEGG R07857

3. carotenoid beta-end group lyase (decyclizing), EC 5.5.1.-, 5.5.1.19
   neurosporene <-> beta-zeacarotene  (intracellular)
   Genes: SCO0191
   KEGG R04801

4. carotenoid beta-end group lyase (decyclizing), EC 5.5.1.19
   beta-zeacarotene <-> 7,8-Dihydro-beta-carotene  (intracellular)
   Genes: SCO0191
   KEGG R07856

5. carotenoid beta-end group lyase (decyclizing), EC 5.5.1.19
   all-trans-beta-carotene <-> gamma-carotene  (intracellular)
   Genes: SCO0191
   KEGG R03824

6. R07541
   gamma-carotene <-> Chlorobactene  (intracellular)
   Genes: SCO0189
   KEGG R07541

7. carotenoid beta-end group lyase (decyclizing), EC 5.5.1.19
   lycopene <-> gamma-carotene  (intracellular)
   Genes: SCO0191
   KEGG R05341

8. Geranylgeranyl-diphosphate:geranylgeranyl-diphosphate geranylgeranyltransferase, EC 2.5.1.32, 2.5.1.99
   2 Geranylgeranyl diphosphate <-> diphosphate(3-) + (1R,2R,3R)-prephytoene diphosphate  (intracellular)
   Genes: SCO0187 or SCO6760 or MetaCyc_SCO6759_MONOMER or MetaCyc_SCO0187_MONOMER or MetaCyc_SCO6760_MONOMER
   KEGG R02065

9. prephytoene diphosphate:geranylgeranyl-diphosphate geranylgeranyltransferase, EC 2.5.1.32
   diphosphate(3-) + 15-cis-phytoene <-> (1R,2R,3R)-prephytoene diphosphate  (intracellular)
   Genes: SCO0187 or SCO6760
   KEGG R04218

10. prephytoene diphosphate:geranylgeranyl-diphosphate geranylgeranyltransferase, EC 2.5.1.32, 2.5.1.99
   diphosphate(3-) + all-trans-phytoene <-> (1R,2R,3R)-prephytoene diphosphate  (intracellular)
   Genes: SCO0187 or SCO6760
   KEGG R07270

11. carotenoid psi-end group lyase (decyclizing), EC 5.5.1.18
   lycopene <-> delta-carotene  (intracellular)
   KEGG R06963

12. carotenoid beta-end group lyase (decyclizing), EC 5.5.1.-, 5.5.1.19
   delta-carotene <-> alpha-carotene  (intracellular)
   Genes: SCO0191
   KEGG R06962

13. violaxanthin-neoxanthin isomerase (epoxide-opening), EC 5.3.99.9
   all-trans-neoxanthin <-> all-trans-violaxanthin  (intracellular)
   KEGG R06948

Genes: SCO0189, SCO0191, SCO0187, SCO6760, MetaCyc_SCO6759_MONOMER, MetaCyc_SCO0187_MONOMER, MetaCyc_SCO6760_MONOMER